One subsystem of P. pastoris model iMT1026 v3 (Ampholyt/ppa-yli-comparison), a genome-scale metabolic model of Komagataella phaffii GS115: 15 reactions and 13 genes.

reaction | equation | compartment | EC | gene rule | PMID
chitin deacetylase | H2O + Chitin (monomer) -> Acetate + Chitosan | cytosol | 3.5.1.41 | PAS_chr1-1_0103 | -
phosphoglucosamine mutase | D-Glucosamine 1-phosphate <-> D-Glucosamine 6-phosphate | cytosol | 5.4.2.10 | - | -
D1-pyrroline-5-carboxylate dehydrogenase, mitochondrial | H2O + NADP + L-Glutamate 5-semialdehyde -> 2 H+ + NADPH + L-Glutamate | mitochondria | 1.5.1.12 | PAS_chr2-2_0496 | -
glutaminase | H2O + L-Glutamine -> Ammonium + L-Glutamate | cytosol | 3.5.1.2 | - | -
Glutamate Decarboxylase | H+ + L-Glutamate -> CO2 + 4-Aminobutanoate | cytosol | 4.1.1.15 | PAS_chr3_0965 or PAS_chr2-1_0343 | -
4-aminobutyrate transaminase | 2-Oxoglutarate + 4-Aminobutanoate -> L-Glutamate + Succinate semialdehyde | cytosol | 2.6.1.19 | PAS_chr4_0677 or PAS_chr2-1_0107 | -
glutamate dehydrogenase (NAD) | H2O + L-Glutamate + NAD+ -> H+ + Ammonium + 2-Oxoglutarate + NADH | cytosol | 1.4.1.2 | PAS_chr2-1_0311 | -
glutamate synthase (NADPH) | H+ + 2-Oxoglutarate + L-Glutamine + NADPH -> 2 L-Glutamate + NADP | cytosol | 1.4.1.13 | PAS_chr3_1024 | -
L-glutamate:ferredoxin oxidoreductase (transaminating) | 2 H+ + 2-Oxoglutarate + L-Glutamine + 2 Reduced ferredoxin -> 2 L-Glutamate + 2 Oxidized ferredoxin | cytosol | 1.4.7.1 | PAS_chr3_1024 | -
glutamate dehydrogenase (NADP) | H+ + Ammonium + 2-Oxoglutarate + NADPH -> H2O + L-Glutamate + NADP | cytosol | 1.4.1.4 | PAS_chr1-1_0107 | -
glutamate synthase (NADH2) | H+ + 2-Oxoglutarate + L-Glutamine + NADH -> 2 L-Glutamate + NAD+ | cytosol | 1.4.1.14 | PAS_chr3_1024 | -
succinate-semialdehyde dehydrogenase (NADP) | H2O + NADP + Succinate semialdehyde -> 2 H+ + NADPH + Succinate | cytosol | 1.2.1.16 | PAS_chr1-3_0024 | -
1-pyrroline-5-carboxylate dehydrogenase, mitochondrial | 2 H2O + NAD+ + 1-Pyrroline-5-carboxylate -> H+ + NADH + L-Glutamate | mitochondria | 1.5.1.12 | PAS_chr2-2_0496 | -
glutathione oxidoreductase | H+ + NADPH + Oxidized glutathione -> NADP + 2 Reduced glutathione | mitochondria | 1.8.1.7 | PAS_chr1-4_0207 or PAS_chr3_1011 | -
glutathione peroxidase, mitochondria | H2O2 + 2 Reduced glutathione -> 2 H2O + Oxidized glutathione | mitochondria | 1.11.1.19 | PAS_chr1-4_0207 or PAS_chr2-2_0382 | -

Subsystem: Glutamate metabolism